One subsystem of Alcanivorax-pacificus (paromita98/RECONSTRUCTION-OF-GENOME-SCALE-METABOLIC-MODEL), a genome-scale metabolic model of Isoalcanivorax pacificus: 6 reactions and 8 genes.

- H+ + Pyruvate + TPP → CO2 + 2-Hydroxyethyl-ThPP in the cytosol. pyruvate:thiamin diphosphate acetaldehydetransferase (decarboxylating) (EC 1.2.4.1), encoded by (NZ_CP004387_1_1315113_1313485 or NZ_CP004387_1_705470_707179) and NZ_CP004387_1_707182_707664. KEGG R00014; MetaNetX MNXR102428.
- TPP + Acetaldehyde ⇌ 2-Hydroxyethyl-ThPP in the cytosol. rxn00544 (EC 4.1.1.1), no gene assigned. KEGG R00755; MetaNetX MNXR102421.
- H+ + Pyruvate → CO2 + Acetaldehyde in the cytosol. pyruvate carboxy-lyase (acetaldehyde-forming) (EC 4.1.1.1), no gene assigned. KEGG R00224; MetaNetX MNXR103379.
- H2O + NADP + Acetaldehyde → 2 H+ + NADPH + Acetate in the cytosol. Acetaldehyde:NADP+ oxidoreductase (EC 1.2.1.4), encoded by NZ_CP004387_1_1556280_1557737 or NZ_CP004387_1_1605592_1607118 or NZ_CP004387_1_773351_771888. KEGG R00711; MetaNetX MNXR95750.
- H2O + NADP + 6-Oxohexanoate ⇌ 2 H+ + NADPH + Adipate in the cytosol. 6-Oxohexanoate:NADP oxidoreductase (EC 1.2.1.4), encoded by NZ_CP004387_1_1556292_1557737 or NZ_CP004387_1_1605592_1607118 or NZ_CP004387_1_773321_771864. KEGG R05099; MetaNetX MNXR109317.
- H+ + 4MOP → CO2 + 3-Methylbutanal in the cytosol. 4-Methyl-2-oxopentanoate decarboxylase (EC 4.1.1.1), no gene assigned. MetaNetX MNXR95033.

Subsystem: pyruvate fermentation to acetate VIII